Selenocompound metabolism in Enterococcus durans
Subsystem of 53345.74 (emmamglass/PATHGENN), a genome-scale metabolic model of Enterococcus durans. It holds 7 reactions and 24 genes.
The model file names no subsystems; reactions are grouped by the subsystem or pathway that their identifiers have in BiGG, VMH, KEGG or MetaCyc, so a group may be only a fragment of its pathway.
The model names genes by KEGG entries, such as tnr:Thena_0898. These are probably homologs, not this organism's own genes.

1. Hydrogen selenide:NADP+ oxidoreductase (rxn32752_c), EC 1.8.1.-, 1.8.1.9
   Selenite + 3 NADPH + 4 H+ <=> Selenide + 3 H2O + 3 NADP  (cytosol)
   Genes: tnr:Thena_0898 or edu:LIU_10745 or goc:CXX93_12790 or emt:CPZ25_015905 or tum:CBW65_01530 or sphe:GFH32_17950 or chrz:CO230_04525

2. methaneselenol:NADP+ oxidoreductase (rxn16213_c), EC 1.8.1.9
   Methylselenic acid + 2 NADPH + 3 H+ <=> Methaneselenol + 2 H2O + 2 NADP  (cytosol)
   Genes: tnr:Thena_0898 or edu:LIU_10745 or goc:CXX93_12790 or emt:CPZ25_015905 or tum:CBW65_01530 or sphe:GFH32_17950 or chrz:CO230_04525

3. Selenomethionine methanethiol-lyase (deaminating) (rxn03263_c), EC 4.4.1.1, 4.4.1.11
   Selenomethionine + H2O <=> Methaneselenol + NH3 + 2-Oxobutyrate  (cytosol)
   Genes: cbi:CLJ_B0032

4. Selenocystathionine L-homocysteine-lyase (deaminating) (rxn03379_c), EC 4.4.1.8
   Selenocystathionine + H2O <=> Selenohomocysteine + NH3 + Pyruvate  (cytosol)
   Genes: tta:Theth_1508 or fia:NA23_01565 or vac:E4Z98_08830 or edu:LIU_04205 or edu:LIU_13055 or edu:LIU_12020

5. 5-methyltetrahydropteroyltri-L-glutamate:L-selenohomocysteine Se-methyltransferase (rxn16206_c), EC 2.1.1.13, 2.1.1.14
   5-Methyltetrahydropteroyltri-L-glutamate + Selenohomocysteine <=> Tetrahydropteroyltri-L-glutamate + Selenomethionine  (cytosol)
   Genes: daa:AKL17_2636 or efc:EFAU004_00689 or edu:LIU_09245

6. ATP:selenate adenylyltransferase (rxn23129_c), EC 2.7.7.4
   Selenate + ATP <=> PPi + Adenylylselenate  (cytosol)
   Genes: nmv:NITMOv2_0338 or fer:FNB15_04195 or rpe:RPE_1761 or pmob:HG718_01310 or gak:X907_0578 or aot:AcetOri_orf00361

7. Selenocysteine synthase (rxn35492_c), EC 2.9.1.1
   Selenophosphate + L-Seryl-tRNA(Sec) <=> L-Selenocysteinyl-tRNA(Sec) + Phosphate + 2 H+  (cytosol)
   Genes: edu:LIU_04525

Genes: tnr:Thena_0898, edu:LIU_10745, goc:CXX93_12790, emt:CPZ25_015905, tum:CBW65_01530, sphe:GFH32_17950, chrz:CO230_04525, tta:Theth_1508, fia:NA23_01565, vac:E4Z98_08830, edu:LIU_04205, edu:LIU_13055, edu:LIU_12020, nmv:NITMOv2_0338, fer:FNB15_04195, rpe:RPE_1761, pmob:HG718_01310, gak:X907_0578, aot:AcetOri_orf00361, daa:AKL17_2636, efc:EFAU004_00689, edu:LIU_09245, cbi:CLJ_B0032, edu:LIU_04525